Reactions with no subsystem in Yarrowia lipolytica (part 7 of 11)
Subsystem of Genome-scale model of Yarrowia lipolytica W29 (yhong075-sketch/iyali26_gem), a genome-scale metabolic model of Yarrowia lipolytica. It holds 1245 reactions and 61 genes.

reaction | equation | compartment | EC | gene rule | PMID
UL_R1835_SN1__myristoyl__SN2__lauroyl: phosphatidylethanolamine methyltransferase (strict sn state) | S-adenosyl-L-methionine + phosphatidylethanolamine (myristoyl, lauroyl) -> phosphatidyl-N-methylethanolamine (myristoyl, lauroyl) + H+_p+1 + S-adenosyl-L-homocysteine | ER membrane | 2.1.1.17 | COBRAProtein930 | -
UL_R1845_SN1__myristoyl__SN2__lauroyl: phospholipid methyltransferase (strict sn state) | S-adenosyl-L-methionine + phosphatidyl-N-methylethanolamine (myristoyl, lauroyl) -> phosphatidyl-N,N-dimethylethanolamine (myristoyl, lauroyl) + H+_p+1 + S-adenosyl-L-homocysteine | ER membrane | 2.1.1.71 | COBRAProtein938 | -
UL_R1844_SN1__myristoyl__SN2__lauroyl: phospholipid methyltransferase (strict sn state) | S-adenosyl-L-methionine + phosphatidyl-N,N-dimethylethanolamine (myristoyl, lauroyl) -> phosphatidylcholine (myristoyl, lauroyl) + H+_p+1 + S-adenosyl-L-homocysteine | ER membrane | 2.1.1.71 | COBRAProtein938 | -
UL_R1786_SN1__myristoyl__SN2__lauroyl: phosphatidylcholine transport, ER membrane-lipid particle (strict sn state) | phosphatidylcholine (myristoyl, lauroyl) [ER membrane] <-> phosphatidylcholine (myristoyl, lauroyl) [lipid particle] | several | - | - | -
UL_R1841_SN1__lauroyl__SN2__linoleoyl: PS synthase (strict sn state) | CDP-diacylglycerol (lauroyl, linoleoyl) + L-serine -> phosphatidylserine (lauroyl, linoleoyl) + H+_p+1 + CMP | ER membrane | 2.7.8.8 | YALI1_D10930g | -
UL_R1792_SN1__lauroyl__SN2__linoleoyl: phosphatidyl-L-serine transport, ER membrane-mitochondrial membrane (strict sn state) | phosphatidylserine (lauroyl, linoleoyl) [ER membrane] <-> phosphatidylserine (lauroyl, linoleoyl) [mitochondrial membrane] | several | - | - | -
UL_R629_SN1__lauroyl__SN2__linoleoyl: phosphatidylserine decarboxylase (strict sn state) | H+_p+1 + phosphatidylserine (lauroyl, linoleoyl) -> phosphatidylethanolamine (lauroyl, linoleoyl) + carbon dioxide | mitochondrial membrane | - | YALI1_D27274g | -
UL_R1793_SN1__lauroyl__SN2__linoleoyl: phosphatidylethanolamine transport, mitochondrial membrane-ER membrane (strict sn state) | phosphatidylethanolamine (lauroyl, linoleoyl) [mitochondrial membrane] <-> phosphatidylethanolamine (lauroyl, linoleoyl) [ER membrane] | several | - | - | -
UL_R1787_SN1__lauroyl__SN2__linoleoyl: phosphatidylethanolamine transport, ER membrane-lipid particle (strict sn state) | phosphatidylethanolamine (lauroyl, linoleoyl) [ER membrane] <-> phosphatidylethanolamine (lauroyl, linoleoyl) [lipid particle] | several | - | - | -
UL_R1835_SN1__lauroyl__SN2__linoleoyl: phosphatidylethanolamine methyltransferase (strict sn state) | S-adenosyl-L-methionine + phosphatidylethanolamine (lauroyl, linoleoyl) -> phosphatidyl-N-methylethanolamine (lauroyl, linoleoyl) + H+_p+1 + S-adenosyl-L-homocysteine | ER membrane | 2.1.1.17 | COBRAProtein930 | -
UL_R1845_SN1__lauroyl__SN2__linoleoyl: phospholipid methyltransferase (strict sn state) | S-adenosyl-L-methionine + phosphatidyl-N-methylethanolamine (lauroyl, linoleoyl) -> phosphatidyl-N,N-dimethylethanolamine (lauroyl, linoleoyl) + H+_p+1 + S-adenosyl-L-homocysteine | ER membrane | 2.1.1.71 | COBRAProtein938 | -
UL_R1844_SN1__lauroyl__SN2__linoleoyl: phospholipid methyltransferase (strict sn state) | S-adenosyl-L-methionine + phosphatidyl-N,N-dimethylethanolamine (lauroyl, linoleoyl) -> phosphatidylcholine (lauroyl, linoleoyl) + H+_p+1 + S-adenosyl-L-homocysteine | ER membrane | 2.1.1.71 | COBRAProtein938 | -
UL_R1786_SN1__lauroyl__SN2__linoleoyl: phosphatidylcholine transport, ER membrane-lipid particle (strict sn state) | phosphatidylcholine (lauroyl, linoleoyl) [ER membrane] <-> phosphatidylcholine (lauroyl, linoleoyl) [lipid particle] | several | - | - | -
UL_R1841_SN1__lauroyl__SN2__oleoyl: PS synthase (strict sn state) | CDP-diacylglycerol (lauroyl, oleoyl) + L-serine -> phosphatidylserine (lauroyl, oleoyl) + H+_p+1 + CMP | ER membrane | 2.7.8.8 | YALI1_D10930g | -
UL_R1792_SN1__lauroyl__SN2__oleoyl: phosphatidyl-L-serine transport, ER membrane-mitochondrial membrane (strict sn state) | phosphatidylserine (lauroyl, oleoyl) [ER membrane] <-> phosphatidylserine (lauroyl, oleoyl) [mitochondrial membrane] | several | - | - | -
UL_R629_SN1__lauroyl__SN2__oleoyl: phosphatidylserine decarboxylase (strict sn state) | H+_p+1 + phosphatidylserine (lauroyl, oleoyl) -> phosphatidylethanolamine (lauroyl, oleoyl) + carbon dioxide | mitochondrial membrane | - | YALI1_D27274g | -
UL_R1793_SN1__lauroyl__SN2__oleoyl: phosphatidylethanolamine transport, mitochondrial membrane-ER membrane (strict sn state) | phosphatidylethanolamine (lauroyl, oleoyl) [mitochondrial membrane] <-> phosphatidylethanolamine (lauroyl, oleoyl) [ER membrane] | several | - | - | -
UL_R1787_SN1__lauroyl__SN2__oleoyl: phosphatidylethanolamine transport, ER membrane-lipid particle (strict sn state) | phosphatidylethanolamine (lauroyl, oleoyl) [ER membrane] <-> phosphatidylethanolamine (lauroyl, oleoyl) [lipid particle] | several | - | - | -
UL_R1835_SN1__lauroyl__SN2__oleoyl: phosphatidylethanolamine methyltransferase (strict sn state) | S-adenosyl-L-methionine + phosphatidylethanolamine (lauroyl, oleoyl) -> phosphatidyl-N-methylethanolamine (lauroyl, oleoyl) + H+_p+1 + S-adenosyl-L-homocysteine | ER membrane | 2.1.1.17 | COBRAProtein930 | -
UL_R1845_SN1__lauroyl__SN2__oleoyl: phospholipid methyltransferase (strict sn state) | S-adenosyl-L-methionine + phosphatidyl-N-methylethanolamine (lauroyl, oleoyl) -> phosphatidyl-N,N-dimethylethanolamine (lauroyl, oleoyl) + H+_p+1 + S-adenosyl-L-homocysteine | ER membrane | 2.1.1.71 | COBRAProtein938 | -
UL_R1844_SN1__lauroyl__SN2__oleoyl: phospholipid methyltransferase (strict sn state) | S-adenosyl-L-methionine + phosphatidyl-N,N-dimethylethanolamine (lauroyl, oleoyl) -> phosphatidylcholine (lauroyl, oleoyl) + H+_p+1 + S-adenosyl-L-homocysteine | ER membrane | 2.1.1.71 | COBRAProtein938 | -
UL_R1786_SN1__lauroyl__SN2__oleoyl: phosphatidylcholine transport, ER membrane-lipid particle (strict sn state) | phosphatidylcholine (lauroyl, oleoyl) [ER membrane] <-> phosphatidylcholine (lauroyl, oleoyl) [lipid particle] | several | - | - | -
UL_R1841_SN1__lauroyl__SN2__stearoyl: PS synthase (strict sn state) | CDP-diacylglycerol (lauroyl, stearoyl) + L-serine -> phosphatidylserine (lauroyl, stearoyl) + H+_p+1 + CMP | ER membrane | 2.7.8.8 | YALI1_D10930g | -
UL_R1792_SN1__lauroyl__SN2__stearoyl: phosphatidyl-L-serine transport, ER membrane-mitochondrial membrane (strict sn state) | phosphatidylserine (lauroyl, stearoyl) [ER membrane] <-> phosphatidylserine (lauroyl, stearoyl) [mitochondrial membrane] | several | - | - | -
UL_R629_SN1__lauroyl__SN2__stearoyl: phosphatidylserine decarboxylase (strict sn state) | H+_p+1 + phosphatidylserine (lauroyl, stearoyl) -> phosphatidylethanolamine (lauroyl, stearoyl) + carbon dioxide | mitochondrial membrane | - | YALI1_D27274g | -
UL_R1793_SN1__lauroyl__SN2__stearoyl: phosphatidylethanolamine transport, mitochondrial membrane-ER membrane (strict sn state) | phosphatidylethanolamine (lauroyl, stearoyl) [mitochondrial membrane] <-> phosphatidylethanolamine (lauroyl, stearoyl) [ER membrane] | several | - | - | -
UL_R1787_SN1__lauroyl__SN2__stearoyl: phosphatidylethanolamine transport, ER membrane-lipid particle (strict sn state) | phosphatidylethanolamine (lauroyl, stearoyl) [ER membrane] <-> phosphatidylethanolamine (lauroyl, stearoyl) [lipid particle] | several | - | - | -
UL_R1835_SN1__lauroyl__SN2__stearoyl: phosphatidylethanolamine methyltransferase (strict sn state) | S-adenosyl-L-methionine + phosphatidylethanolamine (lauroyl, stearoyl) -> phosphatidyl-N-methylethanolamine (lauroyl, stearoyl) + H+_p+1 + S-adenosyl-L-homocysteine | ER membrane | 2.1.1.17 | COBRAProtein930 | -
UL_R1845_SN1__lauroyl__SN2__stearoyl: phospholipid methyltransferase (strict sn state) | S-adenosyl-L-methionine + phosphatidyl-N-methylethanolamine (lauroyl, stearoyl) -> phosphatidyl-N,N-dimethylethanolamine (lauroyl, stearoyl) + H+_p+1 + S-adenosyl-L-homocysteine | ER membrane | 2.1.1.71 | COBRAProtein938 | -
UL_R1844_SN1__lauroyl__SN2__stearoyl: phospholipid methyltransferase (strict sn state) | S-adenosyl-L-methionine + phosphatidyl-N,N-dimethylethanolamine (lauroyl, stearoyl) -> phosphatidylcholine (lauroyl, stearoyl) + H+_p+1 + S-adenosyl-L-homocysteine | ER membrane | 2.1.1.71 | COBRAProtein938 | -
UL_R1786_SN1__lauroyl__SN2__stearoyl: phosphatidylcholine transport, ER membrane-lipid particle (strict sn state) | phosphatidylcholine (lauroyl, stearoyl) [ER membrane] <-> phosphatidylcholine (lauroyl, stearoyl) [lipid particle] | several | - | - | -
UL_R1841_SN1__lauroyl__SN2__palmitoleoyl: PS synthase (strict sn state) | CDP-diacylglycerol (lauroyl, palmitoleoyl) + L-serine -> phosphatidylserine (lauroyl, palmitoleoyl) + H+_p+1 + CMP | ER membrane | 2.7.8.8 | YALI1_D10930g | -
UL_R1792_SN1__lauroyl__SN2__palmitoleoyl: phosphatidyl-L-serine transport, ER membrane-mitochondrial membrane (strict sn state) | phosphatidylserine (lauroyl, palmitoleoyl) [ER membrane] <-> phosphatidylserine (lauroyl, palmitoleoyl) [mitochondrial membrane] | several | - | - | -
UL_R629_SN1__lauroyl__SN2__palmitoleoyl: phosphatidylserine decarboxylase (strict sn state) | H+_p+1 + phosphatidylserine (lauroyl, palmitoleoyl) -> phosphatidylethanolamine (lauroyl, palmitoleoyl) + carbon dioxide | mitochondrial membrane | - | YALI1_D27274g | -
UL_R1793_SN1__lauroyl__SN2__palmitoleoyl: phosphatidylethanolamine transport, mitochondrial membrane-ER membrane (strict sn state) | phosphatidylethanolamine (lauroyl, palmitoleoyl) [mitochondrial membrane] <-> phosphatidylethanolamine (lauroyl, palmitoleoyl) [ER membrane] | several | - | - | -
UL_R1787_SN1__lauroyl__SN2__palmitoleoyl: phosphatidylethanolamine transport, ER membrane-lipid particle (strict sn state) | phosphatidylethanolamine (lauroyl, palmitoleoyl) [ER membrane] <-> phosphatidylethanolamine (lauroyl, palmitoleoyl) [lipid particle] | several | - | - | -
UL_R1835_SN1__lauroyl__SN2__palmitoleoyl: phosphatidylethanolamine methyltransferase (strict sn state) | S-adenosyl-L-methionine + phosphatidylethanolamine (lauroyl, palmitoleoyl) -> phosphatidyl-N-methylethanolamine (lauroyl, palmitoleoyl) + H+_p+1 + S-adenosyl-L-homocysteine | ER membrane | 2.1.1.17 | COBRAProtein930 | -
UL_R1845_SN1__lauroyl__SN2__palmitoleoyl: phospholipid methyltransferase (strict sn state) | S-adenosyl-L-methionine + phosphatidyl-N-methylethanolamine (lauroyl, palmitoleoyl) -> phosphatidyl-N,N-dimethylethanolamine (lauroyl, palmitoleoyl) + H+_p+1 + S-adenosyl-L-homocysteine | ER membrane | 2.1.1.71 | COBRAProtein938 | -
UL_R1844_SN1__lauroyl__SN2__palmitoleoyl: phospholipid methyltransferase (strict sn state) | S-adenosyl-L-methionine + phosphatidyl-N,N-dimethylethanolamine (lauroyl, palmitoleoyl) -> phosphatidylcholine (lauroyl, palmitoleoyl) + H+_p+1 + S-adenosyl-L-homocysteine | ER membrane | 2.1.1.71 | COBRAProtein938 | -
UL_R1786_SN1__lauroyl__SN2__palmitoleoyl: phosphatidylcholine transport, ER membrane-lipid particle (strict sn state) | phosphatidylcholine (lauroyl, palmitoleoyl) [ER membrane] <-> phosphatidylcholine (lauroyl, palmitoleoyl) [lipid particle] | several | - | - | -
UL_R1841_SN1__lauroyl__SN2__palmitoyl: PS synthase (strict sn state) | CDP-diacylglycerol (lauroyl, palmitoyl) + L-serine -> phosphatidylserine (lauroyl, palmitoyl) + H+_p+1 + CMP | ER membrane | 2.7.8.8 | YALI1_D10930g | -
UL_R1792_SN1__lauroyl__SN2__palmitoyl: phosphatidyl-L-serine transport, ER membrane-mitochondrial membrane (strict sn state) | phosphatidylserine (lauroyl, palmitoyl) [ER membrane] <-> phosphatidylserine (lauroyl, palmitoyl) [mitochondrial membrane] | several | - | - | -
UL_R629_SN1__lauroyl__SN2__palmitoyl: phosphatidylserine decarboxylase (strict sn state) | H+_p+1 + phosphatidylserine (lauroyl, palmitoyl) -> phosphatidylethanolamine (lauroyl, palmitoyl) + carbon dioxide | mitochondrial membrane | - | YALI1_D27274g | -
UL_R1793_SN1__lauroyl__SN2__palmitoyl: phosphatidylethanolamine transport, mitochondrial membrane-ER membrane (strict sn state) | phosphatidylethanolamine (lauroyl, palmitoyl) [mitochondrial membrane] <-> phosphatidylethanolamine (lauroyl, palmitoyl) [ER membrane] | several | - | - | -
UL_R1787_SN1__lauroyl__SN2__palmitoyl: phosphatidylethanolamine transport, ER membrane-lipid particle (strict sn state) | phosphatidylethanolamine (lauroyl, palmitoyl) [ER membrane] <-> phosphatidylethanolamine (lauroyl, palmitoyl) [lipid particle] | several | - | - | -
UL_R1835_SN1__lauroyl__SN2__palmitoyl: phosphatidylethanolamine methyltransferase (strict sn state) | S-adenosyl-L-methionine + phosphatidylethanolamine (lauroyl, palmitoyl) -> phosphatidyl-N-methylethanolamine (lauroyl, palmitoyl) + H+_p+1 + S-adenosyl-L-homocysteine | ER membrane | 2.1.1.17 | COBRAProtein930 | -
UL_R1845_SN1__lauroyl__SN2__palmitoyl: phospholipid methyltransferase (strict sn state) | S-adenosyl-L-methionine + phosphatidyl-N-methylethanolamine (lauroyl, palmitoyl) -> phosphatidyl-N,N-dimethylethanolamine (lauroyl, palmitoyl) + H+_p+1 + S-adenosyl-L-homocysteine | ER membrane | 2.1.1.71 | COBRAProtein938 | -
UL_R1844_SN1__lauroyl__SN2__palmitoyl: phospholipid methyltransferase (strict sn state) | S-adenosyl-L-methionine + phosphatidyl-N,N-dimethylethanolamine (lauroyl, palmitoyl) -> phosphatidylcholine (lauroyl, palmitoyl) + H+_p+1 + S-adenosyl-L-homocysteine | ER membrane | 2.1.1.71 | COBRAProtein938 | -
UL_R1786_SN1__lauroyl__SN2__palmitoyl: phosphatidylcholine transport, ER membrane-lipid particle (strict sn state) | phosphatidylcholine (lauroyl, palmitoyl) [ER membrane] <-> phosphatidylcholine (lauroyl, palmitoyl) [lipid particle] | several | - | - | -
UL_R1841_SN1__lauroyl__SN2__myristoyl: PS synthase (strict sn state) | CDP-diacylglycerol (lauroyl, myristoyl) + L-serine -> phosphatidylserine (lauroyl, myristoyl) + H+_p+1 + CMP | ER membrane | 2.7.8.8 | YALI1_D10930g | -
UL_R1792_SN1__lauroyl__SN2__myristoyl: phosphatidyl-L-serine transport, ER membrane-mitochondrial membrane (strict sn state) | phosphatidylserine (lauroyl, myristoyl) [ER membrane] <-> phosphatidylserine (lauroyl, myristoyl) [mitochondrial membrane] | several | - | - | -
UL_R629_SN1__lauroyl__SN2__myristoyl: phosphatidylserine decarboxylase (strict sn state) | H+_p+1 + phosphatidylserine (lauroyl, myristoyl) -> phosphatidylethanolamine (lauroyl, myristoyl) + carbon dioxide | mitochondrial membrane | - | YALI1_D27274g | -
UL_R1793_SN1__lauroyl__SN2__myristoyl: phosphatidylethanolamine transport, mitochondrial membrane-ER membrane (strict sn state) | phosphatidylethanolamine (lauroyl, myristoyl) [mitochondrial membrane] <-> phosphatidylethanolamine (lauroyl, myristoyl) [ER membrane] | several | - | - | -
UL_R1787_SN1__lauroyl__SN2__myristoyl: phosphatidylethanolamine transport, ER membrane-lipid particle (strict sn state) | phosphatidylethanolamine (lauroyl, myristoyl) [ER membrane] <-> phosphatidylethanolamine (lauroyl, myristoyl) [lipid particle] | several | - | - | -
UL_R1835_SN1__lauroyl__SN2__myristoyl: phosphatidylethanolamine methyltransferase (strict sn state) | S-adenosyl-L-methionine + phosphatidylethanolamine (lauroyl, myristoyl) -> phosphatidyl-N-methylethanolamine (lauroyl, myristoyl) + H+_p+1 + S-adenosyl-L-homocysteine | ER membrane | 2.1.1.17 | COBRAProtein930 | -
UL_R1845_SN1__lauroyl__SN2__myristoyl: phospholipid methyltransferase (strict sn state) | S-adenosyl-L-methionine + phosphatidyl-N-methylethanolamine (lauroyl, myristoyl) -> phosphatidyl-N,N-dimethylethanolamine (lauroyl, myristoyl) + H+_p+1 + S-adenosyl-L-homocysteine | ER membrane | 2.1.1.71 | COBRAProtein938 | -
UL_R1844_SN1__lauroyl__SN2__myristoyl: phospholipid methyltransferase (strict sn state) | S-adenosyl-L-methionine + phosphatidyl-N,N-dimethylethanolamine (lauroyl, myristoyl) -> phosphatidylcholine (lauroyl, myristoyl) + H+_p+1 + S-adenosyl-L-homocysteine | ER membrane | 2.1.1.71 | COBRAProtein938 | -
UL_R1786_SN1__lauroyl__SN2__myristoyl: phosphatidylcholine transport, ER membrane-lipid particle (strict sn state) | phosphatidylcholine (lauroyl, myristoyl) [ER membrane] <-> phosphatidylcholine (lauroyl, myristoyl) [lipid particle] | several | - | - | -
UL_R1841_SN1__lauroyl__SN2__lauroyl: PS synthase (strict sn state) | CDP-diacylglycerol (lauroyl, lauroyl) + L-serine -> phosphatidylserine (lauroyl, lauroyl) + H+_p+1 + CMP | ER membrane | 2.7.8.8 | YALI1_D10930g | -
UL_R1792_SN1__lauroyl__SN2__lauroyl: phosphatidyl-L-serine transport, ER membrane-mitochondrial membrane (strict sn state) | phosphatidylserine (lauroyl, lauroyl) [ER membrane] <-> phosphatidylserine (lauroyl, lauroyl) [mitochondrial membrane] | several | - | - | -
UL_R629_SN1__lauroyl__SN2__lauroyl: phosphatidylserine decarboxylase (strict sn state) | H+_p+1 + phosphatidylserine (lauroyl, lauroyl) -> phosphatidylethanolamine (lauroyl, lauroyl) + carbon dioxide | mitochondrial membrane | - | YALI1_D27274g | -
UL_R1793_SN1__lauroyl__SN2__lauroyl: phosphatidylethanolamine transport, mitochondrial membrane-ER membrane (strict sn state) | phosphatidylethanolamine (lauroyl, lauroyl) [mitochondrial membrane] <-> phosphatidylethanolamine (lauroyl, lauroyl) [ER membrane] | several | - | - | -
UL_R1787_SN1__lauroyl__SN2__lauroyl: phosphatidylethanolamine transport, ER membrane-lipid particle (strict sn state) | phosphatidylethanolamine (lauroyl, lauroyl) [ER membrane] <-> phosphatidylethanolamine (lauroyl, lauroyl) [lipid particle] | several | - | - | -
UL_R1835_SN1__lauroyl__SN2__lauroyl: phosphatidylethanolamine methyltransferase (strict sn state) | S-adenosyl-L-methionine + phosphatidylethanolamine (lauroyl, lauroyl) -> phosphatidyl-N-methylethanolamine (lauroyl, lauroyl) + H+_p+1 + S-adenosyl-L-homocysteine | ER membrane | 2.1.1.17 | COBRAProtein930 | -
UL_R1845_SN1__lauroyl__SN2__lauroyl: phospholipid methyltransferase (strict sn state) | S-adenosyl-L-methionine + phosphatidyl-N-methylethanolamine (lauroyl, lauroyl) -> phosphatidyl-N,N-dimethylethanolamine (lauroyl, lauroyl) + H+_p+1 + S-adenosyl-L-homocysteine | ER membrane | 2.1.1.71 | COBRAProtein938 | -
UL_R1844_SN1__lauroyl__SN2__lauroyl: phospholipid methyltransferase (strict sn state) | S-adenosyl-L-methionine + phosphatidyl-N,N-dimethylethanolamine (lauroyl, lauroyl) -> phosphatidylcholine (lauroyl, lauroyl) + H+_p+1 + S-adenosyl-L-homocysteine | ER membrane | 2.1.1.71 | COBRAProtein938 | -
UL_R1786_SN1__lauroyl__SN2__lauroyl: phosphatidylcholine transport, ER membrane-lipid particle (strict sn state) | phosphatidylcholine (lauroyl, lauroyl) [ER membrane] <-> phosphatidylcholine (lauroyl, lauroyl) [lipid particle] | several | - | - | -
R1760: lysoPA phosphatase, cytoplasm | H2O + 1-acyl-sn-glycerol 3-phosphate -> phosphate + 1-monoglyceride | cytoplasm | - | YALI1_F34187g | -
R1761: lysoPA phosphatase, vacuolar membrane | H2O + 1-acyl-sn-glycerol 3-phosphate -> phosphate + 1-monoglyceride | vacuolar membrane | - | YALI1_B19107g | -
R1762: lysoPA phosphatase, Golgi membrane | H2O + 1-acyl-sn-glycerol 3-phosphate -> phosphate + 1-monoglyceride | Golgi membrane | - | YALI1_B19107g | -
R1767: PC phospholipase A2, lipid particle | H2O + phosphatidylcholine -> H+_p+1 + fatty acid + 1-acylglycerophosphocholine | lipid particle | 3.1.1.- | YALI1_F13550g | -
R1768: PE phospholipase A2, lipid particle | H2O + phosphatidylethanolamine -> H+_p+1 + fatty acid + 1-acylglycerophosphoethanolamine | lipid particle | 3.1.1.- | YALI1_F13550g | -
R1770: PA kinase, vacuolar membrane | ATP + phosphatidate <-> ADP + 1,2-diacylglycerol 3-diphosphate | vacuolar membrane | - | - | -
R1870: fatty-acid--CoA ligase (octadecadienoate), ER membrane | coenzyme A + ATP + linoleate -> diphosphate + AMP + linoleoyl-CoA | ER membrane | - | YALI1_D22124g | -
R1871: fatty-acid--CoA ligase (octadecadienoate), lipid particle | coenzyme A + ATP + linoleate -> diphosphate + AMP + linoleoyl-CoA | lipid particle | - | YALI1_D22124g | -
UL_R353_SN1__linoleoyl: glycerol-3-phosphate/dihydroxyacetone phosphate acyltransferase (strict sn state) | linoleoyl-CoA + glycerol 3-phosphate -> lysophosphatidate (linoleoyl) + coenzyme A | lipid particle | - | YALI1_C00230g | -
UL_R1846_SN1__linoleoyl__SN2__lauroyl: 1-acyl-sn-gylcerol-3-phosphate acyltransferase (strict sn state) | lauroyl-CoA + lysophosphatidate (linoleoyl) -> phosphatidate (linoleoyl, lauroyl) + coenzyme A | lipid particle | 3.1.1.- | YALI1_E22736g or YALI1_F13550g or YALI1_D21511g | -
UL_R1790_SN1__linoleoyl__SN2__lauroyl: phosphatidate transport, lipid particle-ER membrane (strict sn state) | phosphatidate (linoleoyl, lauroyl) [lipid particle] <-> phosphatidate (linoleoyl, lauroyl) [ER membrane] | several | - | - | -
UL_R1773_SN1__linoleoyl__SN2__lauroyl: diacylglycerol pyrophosphate phosphatase (strict sn state) | phosphatidate (linoleoyl, lauroyl) + H2O -> diacylglycerol (linoleoyl, lauroyl) + phosphate | ER membrane | - | YALI1_D35593g | -
UL_R1776_SN1__linoleoyl__SN2__lauroyl: diglyceride transport, cytoplasm-ER membrane (strict sn state) | diacylglycerol (linoleoyl, lauroyl) [cytoplasm] <-> diacylglycerol (linoleoyl, lauroyl) [ER membrane] | several | - | - | -
UL_R1846_SN1__linoleoyl__SN2__myristoyl: 1-acyl-sn-gylcerol-3-phosphate acyltransferase (strict sn state) | myristoyl-CoA + lysophosphatidate (linoleoyl) -> phosphatidate (linoleoyl, myristoyl) + coenzyme A | lipid particle | 3.1.1.- | YALI1_E22736g or YALI1_F13550g or YALI1_D21511g | -
UL_R1790_SN1__linoleoyl__SN2__myristoyl: phosphatidate transport, lipid particle-ER membrane (strict sn state) | phosphatidate (linoleoyl, myristoyl) [lipid particle] <-> phosphatidate (linoleoyl, myristoyl) [ER membrane] | several | - | - | -
UL_R1773_SN1__linoleoyl__SN2__myristoyl: diacylglycerol pyrophosphate phosphatase (strict sn state) | phosphatidate (linoleoyl, myristoyl) + H2O -> diacylglycerol (linoleoyl, myristoyl) + phosphate | ER membrane | - | YALI1_D35593g | -
UL_R1776_SN1__linoleoyl__SN2__myristoyl: diglyceride transport, cytoplasm-ER membrane (strict sn state) | diacylglycerol (linoleoyl, myristoyl) [cytoplasm] <-> diacylglycerol (linoleoyl, myristoyl) [ER membrane] | several | - | - | -
UL_R1846_SN1__linoleoyl__SN2__palmitoyl: 1-acyl-sn-gylcerol-3-phosphate acyltransferase (strict sn state) | palmitoyl-CoA + lysophosphatidate (linoleoyl) -> phosphatidate (linoleoyl, palmitoyl) + coenzyme A | lipid particle | 3.1.1.- | YALI1_E22736g or YALI1_F13550g or YALI1_D21511g | -
UL_R1790_SN1__linoleoyl__SN2__palmitoyl: phosphatidate transport, lipid particle-ER membrane (strict sn state) | phosphatidate (linoleoyl, palmitoyl) [lipid particle] <-> phosphatidate (linoleoyl, palmitoyl) [ER membrane] | several | - | - | -
UL_R1773_SN1__linoleoyl__SN2__palmitoyl: diacylglycerol pyrophosphate phosphatase (strict sn state) | phosphatidate (linoleoyl, palmitoyl) + H2O -> diacylglycerol (linoleoyl, palmitoyl) + phosphate | ER membrane | - | YALI1_D35593g | -
UL_R1776_SN1__linoleoyl__SN2__palmitoyl: diglyceride transport, cytoplasm-ER membrane (strict sn state) | diacylglycerol (linoleoyl, palmitoyl) [cytoplasm] <-> diacylglycerol (linoleoyl, palmitoyl) [ER membrane] | several | - | - | -
UL_R1846_SN1__linoleoyl__SN2__palmitoleoyl: 1-acyl-sn-gylcerol-3-phosphate acyltransferase (strict sn state) | palmitoleoyl-CoA + lysophosphatidate (linoleoyl) -> phosphatidate (linoleoyl, palmitoleoyl) + coenzyme A | lipid particle | 3.1.1.- | YALI1_E22736g or YALI1_F13550g or YALI1_D21511g | -
UL_R1790_SN1__linoleoyl__SN2__palmitoleoyl: phosphatidate transport, lipid particle-ER membrane (strict sn state) | phosphatidate (linoleoyl, palmitoleoyl) [lipid particle] <-> phosphatidate (linoleoyl, palmitoleoyl) [ER membrane] | several | - | - | -
UL_R1773_SN1__linoleoyl__SN2__palmitoleoyl: diacylglycerol pyrophosphate phosphatase (strict sn state) | phosphatidate (linoleoyl, palmitoleoyl) + H2O -> diacylglycerol (linoleoyl, palmitoleoyl) + phosphate | ER membrane | - | YALI1_D35593g | -
UL_R1776_SN1__linoleoyl__SN2__palmitoleoyl: diglyceride transport, cytoplasm-ER membrane (strict sn state) | diacylglycerol (linoleoyl, palmitoleoyl) [cytoplasm] <-> diacylglycerol (linoleoyl, palmitoleoyl) [ER membrane] | several | - | - | -
UL_R1846_SN1__linoleoyl__SN2__stearoyl: 1-acyl-sn-gylcerol-3-phosphate acyltransferase (strict sn state) | stearoyl-CoA + lysophosphatidate (linoleoyl) -> phosphatidate (linoleoyl, stearoyl) + coenzyme A | lipid particle | 3.1.1.- | YALI1_E22736g or YALI1_F13550g or YALI1_D21511g | -
UL_R1790_SN1__linoleoyl__SN2__stearoyl: phosphatidate transport, lipid particle-ER membrane (strict sn state) | phosphatidate (linoleoyl, stearoyl) [lipid particle] <-> phosphatidate (linoleoyl, stearoyl) [ER membrane] | several | - | - | -
UL_R1773_SN1__linoleoyl__SN2__stearoyl: diacylglycerol pyrophosphate phosphatase (strict sn state) | phosphatidate (linoleoyl, stearoyl) + H2O -> diacylglycerol (linoleoyl, stearoyl) + phosphate | ER membrane | - | YALI1_D35593g | -
UL_R1776_SN1__linoleoyl__SN2__stearoyl: diglyceride transport, cytoplasm-ER membrane (strict sn state) | diacylglycerol (linoleoyl, stearoyl) [cytoplasm] <-> diacylglycerol (linoleoyl, stearoyl) [ER membrane] | several | - | - | -
UL_R1846_SN1__linoleoyl__SN2__oleoyl: 1-acyl-sn-gylcerol-3-phosphate acyltransferase (strict sn state) | oleoyl-CoA + lysophosphatidate (linoleoyl) -> phosphatidate (linoleoyl, oleoyl) + coenzyme A | lipid particle | 3.1.1.- | YALI1_E22736g or YALI1_F13550g or YALI1_D21511g | -
UL_R1790_SN1__linoleoyl__SN2__oleoyl: phosphatidate transport, lipid particle-ER membrane (strict sn state) | phosphatidate (linoleoyl, oleoyl) [lipid particle] <-> phosphatidate (linoleoyl, oleoyl) [ER membrane] | several | - | - | -
UL_R1773_SN1__linoleoyl__SN2__oleoyl: diacylglycerol pyrophosphate phosphatase (strict sn state) | phosphatidate (linoleoyl, oleoyl) + H2O -> diacylglycerol (linoleoyl, oleoyl) + phosphate | ER membrane | - | YALI1_D35593g | -
UL_R1776_SN1__linoleoyl__SN2__oleoyl: diglyceride transport, cytoplasm-ER membrane (strict sn state) | diacylglycerol (linoleoyl, oleoyl) [cytoplasm] <-> diacylglycerol (linoleoyl, oleoyl) [ER membrane] | several | - | - | -
UL_R1846_SN1__linoleoyl__SN2__linoleoyl: 1-acyl-sn-gylcerol-3-phosphate acyltransferase (strict sn state) | linoleoyl-CoA + lysophosphatidate (linoleoyl) -> phosphatidate (linoleoyl, linoleoyl) + coenzyme A | lipid particle | 3.1.1.- | YALI1_E22736g or YALI1_F13550g or YALI1_D21511g | -
UL_R1790_SN1__linoleoyl__SN2__linoleoyl: phosphatidate transport, lipid particle-ER membrane (strict sn state) | phosphatidate (linoleoyl, linoleoyl) [lipid particle] <-> phosphatidate (linoleoyl, linoleoyl) [ER membrane] | several | - | - | -
UL_R1773_SN1__linoleoyl__SN2__linoleoyl: diacylglycerol pyrophosphate phosphatase (strict sn state) | phosphatidate (linoleoyl, linoleoyl) + H2O -> diacylglycerol (linoleoyl, linoleoyl) + phosphate | ER membrane | - | YALI1_D35593g | -
UL_R1776_SN1__linoleoyl__SN2__linoleoyl: diglyceride transport, cytoplasm-ER membrane (strict sn state) | diacylglycerol (linoleoyl, linoleoyl) [cytoplasm] <-> diacylglycerol (linoleoyl, linoleoyl) [ER membrane] | several | - | - | -
UL_R1846_SN1__lauroyl__SN2__linoleoyl: 1-acyl-sn-gylcerol-3-phosphate acyltransferase (strict sn state) | linoleoyl-CoA + lysophosphatidate (lauroyl) -> phosphatidate (lauroyl, linoleoyl) + coenzyme A | lipid particle | 3.1.1.- | YALI1_E22736g or YALI1_F13550g or YALI1_D21511g | -
UL_R1790_SN1__lauroyl__SN2__linoleoyl: phosphatidate transport, lipid particle-ER membrane (strict sn state) | phosphatidate (lauroyl, linoleoyl) [lipid particle] <-> phosphatidate (lauroyl, linoleoyl) [ER membrane] | several | - | - | -
UL_R1773_SN1__lauroyl__SN2__linoleoyl: diacylglycerol pyrophosphate phosphatase (strict sn state) | phosphatidate (lauroyl, linoleoyl) + H2O -> diacylglycerol (lauroyl, linoleoyl) + phosphate | ER membrane | - | YALI1_D35593g | -
UL_R1776_SN1__lauroyl__SN2__linoleoyl: diglyceride transport, cytoplasm-ER membrane (strict sn state) | diacylglycerol (lauroyl, linoleoyl) [cytoplasm] <-> diacylglycerol (lauroyl, linoleoyl) [ER membrane] | several | - | - | -
UL_R1846_SN1__myristoyl__SN2__linoleoyl: 1-acyl-sn-gylcerol-3-phosphate acyltransferase (strict sn state) | linoleoyl-CoA + lysophosphatidate (myristoyl) -> phosphatidate (myristoyl, linoleoyl) + coenzyme A | lipid particle | 3.1.1.- | YALI1_E22736g or YALI1_F13550g or YALI1_D21511g | -
UL_R1790_SN1__myristoyl__SN2__linoleoyl: phosphatidate transport, lipid particle-ER membrane (strict sn state) | phosphatidate (myristoyl, linoleoyl) [lipid particle] <-> phosphatidate (myristoyl, linoleoyl) [ER membrane] | several | - | - | -
UL_R1773_SN1__myristoyl__SN2__linoleoyl: diacylglycerol pyrophosphate phosphatase (strict sn state) | phosphatidate (myristoyl, linoleoyl) + H2O -> diacylglycerol (myristoyl, linoleoyl) + phosphate | ER membrane | - | YALI1_D35593g | -
UL_R1776_SN1__myristoyl__SN2__linoleoyl: diglyceride transport, cytoplasm-ER membrane (strict sn state) | diacylglycerol (myristoyl, linoleoyl) [cytoplasm] <-> diacylglycerol (myristoyl, linoleoyl) [ER membrane] | several | - | - | -
UL_R1846_SN1__palmitoyl__SN2__linoleoyl: 1-acyl-sn-gylcerol-3-phosphate acyltransferase (strict sn state) | linoleoyl-CoA + lysophosphatidate (palmitoyl) -> phosphatidate (palmitoyl, linoleoyl) + coenzyme A | lipid particle | 3.1.1.- | YALI1_E22736g or YALI1_F13550g or YALI1_D21511g | -
UL_R1790_SN1__palmitoyl__SN2__linoleoyl: phosphatidate transport, lipid particle-ER membrane (strict sn state) | phosphatidate (palmitoyl, linoleoyl) [lipid particle] <-> phosphatidate (palmitoyl, linoleoyl) [ER membrane] | several | - | - | -
UL_R1773_SN1__palmitoyl__SN2__linoleoyl: diacylglycerol pyrophosphate phosphatase (strict sn state) | phosphatidate (palmitoyl, linoleoyl) + H2O -> diacylglycerol (palmitoyl, linoleoyl) + phosphate | ER membrane | - | YALI1_D35593g | -
UL_R1776_SN1__palmitoyl__SN2__linoleoyl: diglyceride transport, cytoplasm-ER membrane (strict sn state) | diacylglycerol (palmitoyl, linoleoyl) [cytoplasm] <-> diacylglycerol (palmitoyl, linoleoyl) [ER membrane] | several | - | - | -
UL_R1846_SN1__palmitoleoyl__SN2__linoleoyl: 1-acyl-sn-gylcerol-3-phosphate acyltransferase (strict sn state) | linoleoyl-CoA + lysophosphatidate (palmitoleoyl) -> phosphatidate (palmitoleoyl, linoleoyl) + coenzyme A | lipid particle | 3.1.1.- | YALI1_E22736g or YALI1_F13550g or YALI1_D21511g | -
UL_R1790_SN1__palmitoleoyl__SN2__linoleoyl: phosphatidate transport, lipid particle-ER membrane (strict sn state) | phosphatidate (palmitoleoyl, linoleoyl) [lipid particle] <-> phosphatidate (palmitoleoyl, linoleoyl) [ER membrane] | several | - | - | -
UL_R1773_SN1__palmitoleoyl__SN2__linoleoyl: diacylglycerol pyrophosphate phosphatase (strict sn state) | phosphatidate (palmitoleoyl, linoleoyl) + H2O -> diacylglycerol (palmitoleoyl, linoleoyl) + phosphate | ER membrane | - | YALI1_D35593g | -
UL_R1776_SN1__palmitoleoyl__SN2__linoleoyl: diglyceride transport, cytoplasm-ER membrane (strict sn state) | diacylglycerol (palmitoleoyl, linoleoyl) [cytoplasm] <-> diacylglycerol (palmitoleoyl, linoleoyl) [ER membrane] | several | - | - | -
UL_R1846_SN1__stearoyl__SN2__linoleoyl: 1-acyl-sn-gylcerol-3-phosphate acyltransferase (strict sn state) | linoleoyl-CoA + lysophosphatidate (stearoyl) -> phosphatidate (stearoyl, linoleoyl) + coenzyme A | lipid particle | 3.1.1.- | YALI1_E22736g or YALI1_F13550g or YALI1_D21511g | -
UL_R1790_SN1__stearoyl__SN2__linoleoyl: phosphatidate transport, lipid particle-ER membrane (strict sn state) | phosphatidate (stearoyl, linoleoyl) [lipid particle] <-> phosphatidate (stearoyl, linoleoyl) [ER membrane] | several | - | - | -
UL_R1773_SN1__stearoyl__SN2__linoleoyl: diacylglycerol pyrophosphate phosphatase (strict sn state) | phosphatidate (stearoyl, linoleoyl) + H2O -> diacylglycerol (stearoyl, linoleoyl) + phosphate | ER membrane | - | YALI1_D35593g | -
UL_R1776_SN1__stearoyl__SN2__linoleoyl: diglyceride transport, cytoplasm-ER membrane (strict sn state) | diacylglycerol (stearoyl, linoleoyl) [cytoplasm] <-> diacylglycerol (stearoyl, linoleoyl) [ER membrane] | several | - | - | -
UL_R1846_SN1__oleoyl__SN2__linoleoyl: 1-acyl-sn-gylcerol-3-phosphate acyltransferase (strict sn state) | linoleoyl-CoA + lysophosphatidate (oleoyl) -> phosphatidate (oleoyl, linoleoyl) + coenzyme A | lipid particle | 3.1.1.- | YALI1_E22736g or YALI1_F13550g or YALI1_D21511g | -
UL_R1790_SN1__oleoyl__SN2__linoleoyl: phosphatidate transport, lipid particle-ER membrane (strict sn state) | phosphatidate (oleoyl, linoleoyl) [lipid particle] <-> phosphatidate (oleoyl, linoleoyl) [ER membrane] | several | - | - | -
UL_R1773_SN1__oleoyl__SN2__linoleoyl: diacylglycerol pyrophosphate phosphatase (strict sn state) | phosphatidate (oleoyl, linoleoyl) + H2O -> diacylglycerol (oleoyl, linoleoyl) + phosphate | ER membrane | - | YALI1_D35593g | -
UL_R1776_SN1__oleoyl__SN2__linoleoyl: diglyceride transport, cytoplasm-ER membrane (strict sn state) | diacylglycerol (oleoyl, linoleoyl) [cytoplasm] <-> diacylglycerol (oleoyl, linoleoyl) [ER membrane] | several | - | - | -
UL_R1771_SN1__lauroyl__SN2__lauroyl__SN3__linoleoyl: diacylglycerol acyltransferase (strict sn state) | linoleoyl-CoA + diacylglycerol (lauroyl, lauroyl) <-> triacylglycerol (lauroyl, lauroyl, linoleoyl) + coenzyme A | lipid particle | - | COBRAProtein927 | -
UL_R1771_SN1__lauroyl__SN2__myristoyl__SN3__linoleoyl: diacylglycerol acyltransferase (strict sn state) | linoleoyl-CoA + diacylglycerol (lauroyl, myristoyl) <-> triacylglycerol (lauroyl, myristoyl, linoleoyl) + coenzyme A | lipid particle | - | COBRAProtein927 | -
UL_R1771_SN1__lauroyl__SN2__palmitoyl__SN3__linoleoyl: diacylglycerol acyltransferase (strict sn state) | linoleoyl-CoA + diacylglycerol (lauroyl, palmitoyl) <-> triacylglycerol (lauroyl, palmitoyl, linoleoyl) + coenzyme A | lipid particle | - | COBRAProtein927 | -
UL_R1771_SN1__lauroyl__SN2__palmitoleoyl__SN3__linoleoyl: diacylglycerol acyltransferase (strict sn state) | linoleoyl-CoA + diacylglycerol (lauroyl, palmitoleoyl) <-> triacylglycerol (lauroyl, palmitoleoyl, linoleoyl) + coenzyme A | lipid particle | - | COBRAProtein927 | -
UL_R1771_SN1__lauroyl__SN2__stearoyl__SN3__linoleoyl: diacylglycerol acyltransferase (strict sn state) | linoleoyl-CoA + diacylglycerol (lauroyl, stearoyl) <-> triacylglycerol (lauroyl, stearoyl, linoleoyl) + coenzyme A | lipid particle | - | COBRAProtein927 | -
UL_R1771_SN1__lauroyl__SN2__oleoyl__SN3__linoleoyl: diacylglycerol acyltransferase (strict sn state) | linoleoyl-CoA + diacylglycerol (lauroyl, oleoyl) <-> triacylglycerol (lauroyl, oleoyl, linoleoyl) + coenzyme A | lipid particle | - | COBRAProtein927 | -
UL_R1771_SN1__lauroyl__SN2__linoleoyl__SN3__linoleoyl: diacylglycerol acyltransferase (strict sn state) | linoleoyl-CoA + diacylglycerol (lauroyl, linoleoyl) <-> triacylglycerol (lauroyl, linoleoyl, linoleoyl) + coenzyme A | lipid particle | - | COBRAProtein927 | -
UL_R1771_SN1__myristoyl__SN2__lauroyl__SN3__linoleoyl: diacylglycerol acyltransferase (strict sn state) | linoleoyl-CoA + diacylglycerol (myristoyl, lauroyl) <-> triacylglycerol (myristoyl, lauroyl, linoleoyl) + coenzyme A | lipid particle | - | COBRAProtein927 | -
UL_R1771_SN1__myristoyl__SN2__myristoyl__SN3__linoleoyl: diacylglycerol acyltransferase (strict sn state) | linoleoyl-CoA + diacylglycerol (myristoyl, myristoyl) <-> triacylglycerol (myristoyl, myristoyl, linoleoyl) + coenzyme A | lipid particle | - | COBRAProtein927 | -
UL_R1771_SN1__myristoyl__SN2__palmitoyl__SN3__linoleoyl: diacylglycerol acyltransferase (strict sn state) | linoleoyl-CoA + diacylglycerol (myristoyl, palmitoyl) <-> triacylglycerol (myristoyl, palmitoyl, linoleoyl) + coenzyme A | lipid particle | - | COBRAProtein927 | -
UL_R1771_SN1__myristoyl__SN2__palmitoleoyl__SN3__linoleoyl: diacylglycerol acyltransferase (strict sn state) | linoleoyl-CoA + diacylglycerol (myristoyl, palmitoleoyl) <-> triacylglycerol (myristoyl, palmitoleoyl, linoleoyl) + coenzyme A | lipid particle | - | COBRAProtein927 | -
UL_R1771_SN1__myristoyl__SN2__stearoyl__SN3__linoleoyl: diacylglycerol acyltransferase (strict sn state) | linoleoyl-CoA + diacylglycerol (myristoyl, stearoyl) <-> triacylglycerol (myristoyl, stearoyl, linoleoyl) + coenzyme A | lipid particle | - | COBRAProtein927 | -
UL_R1771_SN1__myristoyl__SN2__oleoyl__SN3__linoleoyl: diacylglycerol acyltransferase (strict sn state) | linoleoyl-CoA + diacylglycerol (myristoyl, oleoyl) <-> triacylglycerol (myristoyl, oleoyl, linoleoyl) + coenzyme A | lipid particle | - | COBRAProtein927 | -
UL_R1771_SN1__myristoyl__SN2__linoleoyl__SN3__linoleoyl: diacylglycerol acyltransferase (strict sn state) | linoleoyl-CoA + diacylglycerol (myristoyl, linoleoyl) <-> triacylglycerol (myristoyl, linoleoyl, linoleoyl) + coenzyme A | lipid particle | - | COBRAProtein927 | -
UL_R1771_SN1__palmitoyl__SN2__lauroyl__SN3__linoleoyl: diacylglycerol acyltransferase (strict sn state) | linoleoyl-CoA + diacylglycerol (palmitoyl, lauroyl) <-> triacylglycerol (palmitoyl, lauroyl, linoleoyl) + coenzyme A | lipid particle | - | COBRAProtein927 | -
UL_R1771_SN1__palmitoyl__SN2__myristoyl__SN3__linoleoyl: diacylglycerol acyltransferase (strict sn state) | linoleoyl-CoA + diacylglycerol (palmitoyl, myristoyl) <-> triacylglycerol (palmitoyl, myristoyl, linoleoyl) + coenzyme A | lipid particle | - | COBRAProtein927 | -